Tryptophan metabolism in an organism or community that the file does not name
Subsystem of Empty model structure (CompBtBs/DenoisingFBA), a genome-scale metabolic model of an organism or community that the file does not name. It holds 13 reactions and 9 genes.
The model file names no subsystems; reactions are grouped by the subsystem or pathway that their identifiers have in BiGG, VMH, KEGG or MetaCyc, so a group may be only a fragment of its pathway.

reaction | equation | compartment | EC | gene rule | PMID
HACD1m: 3-Hydroxybutanoyl-CoA:NAD+ oxidoreductase, mitochondria | 3hydroxybutanoylCoAm + NADm <=> acetoAcCoAm + Hm + NADHm | mitochondrium | 1.1.1.35 | - | -
ACACT1m: mACAT_backward | acetoAcCoAm + CoAm => 2 acetylCoAm | mitochondrium | 2.3.1.9 | G_ENSG00000075239 or (G_ENSG00000084754 and G_ENSG00000138029) | -
GLUTCOADHm: Glutaryl-CoA dehydrogenase (mitochondria) | FADm + glutarylCoAm + Hm => crotonylCoAm + CO2m + FADH2m | mitochondrium | 1.3.8.6, 1.3.99.7 | G_ENSG00000105607 | -
TRPO2: L Tryptophanoxygen 2 3 oxidoreductase  decyclizing | O2c + tryptophanc => NformylLkynureninec | cytosol | 1.13.11.11, 1.13.11.52 | - | -
FKYNH: N Formyl L kynurenine amidohydrolase | NformylLkynureninec + H2Oc => Lkynureninec + formatec + Hc | cytosol | 3.5.1.9 | - | -
KYN: Kynureninase | Lkynureninec + H2Oc => alaninec + anthc + Hc | cytosol | 3.7.1.3 | G_ENSG00000115919 | -
KYN3OX: Kynurenine 3 monooxygenase | Lkynureninec + Hc + NADPHc + O2c => H2Oc + 3hydroxyLkynureninec + NADPc | cytosol | 1.14.13.9 | G_ENSG00000117009 | -
HKYNH: 3 Hydroxy L kynurenine hydrolase | H2Oc + 3hydroxyLkynureninec => 3hydroxyanthranilatec + alaninec | cytosol | 3.7.1.3 | G_ENSG00000115919 | -
3HAO: 3 hydroxyanthranilate 3 4 dioxygenase | 3hydroxyanthranilatec + O2c => cmusac + Hc | cytosol | 1.13.11.6 | G_ENSG00000162882 | -
PCLAD: Picolinic acid decarboxylase | cmusac + Hc => 2aminomuconate6semialdehydec + CO2c | cytosol | 4.1.1.45 | G_ENSG00000153086 | -
AM6SAD: AM6SADH | 2aminomuconate6semialdehydec + H2Oc + NADc <=> 2aminomuconatec + 2 Hc + NADHc | cytosol | 1.2.1.32 | - | -
AMCOXO: 2-aminomuconate reductase | 2aminomuconatec + H2Oc + Hc + NADPHc => 2oxoadipatec + NADPc + NH3c | cytosol | 1.5.1.- | - | -
2OXOADPTm: Transport2Oxoadp | 2oxoadipatec [cytosol] + AKGm [mitochondrium] <=> 2oxoadipatem [mitochondrium] + AKGc [cytosol] | several | - | G_ENSG00000183032 | -